One subsystem of 2702.166 (emmamglass/bacterialvaginosis_interactions), a genome-scale metabolic model of Gardnerella vaginalis: 3 reactions and 3 genes.
The model file names no subsystems; reactions are grouped by the subsystem or pathway that their identifiers have in BiGG, VMH, KEGG or MetaCyc, so a group may be only a fragment of its pathway.
Gene identifiers with a prefix, such as emt:CPZ25_004365, appear to be sequence matches in KEGG and can belong to other species.

- H4MPT + L-Serine ⇌ 5,10-Methylenetetrahydromethanopterin + H2O + Glycine in the cytosol. 5,10-methylenetetrahydromethanopterin:glycine hydroxymethyltransferase (EC 2.1.2.-, 2.1.2.1), encoded by emt:CPZ25_004365.
- Glycerone-phosphate + Glyceraldehyde3-phosphate ⇌ D-fructose-1,6-bisphosphate in the cytosol. Fructose-Bisphosphate Aldolase, Putative (EC 4.1.2.13), encoded by gvg:HMPREF0421_20056.
- CO2 + 3 H+ + Reducedferredoxin ⇌ CO + H2O + Oxidizedferredoxin in the cytosol. carbon-monoxide,water:ferredoxin oxidoreductase (EC 1.2.7.4), encoded by cthm:CFE_0172.

Genes: emt:CPZ25_004365, gvg:HMPREF0421_20056, cthm:CFE_0172

Subsystem: Methane metabolism